Butanoate metabolism in Pseudomonas putida GB 1
Subsystem of AGORA2 Pseudomonas putida GB 1, a genome-scale metabolic model of Pseudomonas putida GB 1, version 2.01. It holds 13 reactions and 17 genes.
Reactions are grouped by the subsystem they have in other AGORA2 strains.

1. (R)-3-Hydroxybutanoate:NAD+ oxidoreductase, EC 1.1.1.30
   (R)-3-hydroxybutyrate + NAD+ <=> Acetoacetate + H+ + NADH  (cytoplasm)
   Genes: PPUTGB1_RS14205

2. R R butanediol dehydrogenase, EC 1.1.1.4
   R R 2 3 Butanediol + NAD+ <=> (R)-Acetoin + H+ + NADH  (cytoplasm)
   Genes: PPUTGB1_RS03045

3. acetoin dehydrogenase complex, EC 2.3.1.190
   (R)-Acetoin + CoA + NAD+ <=> Acetaldehyde + Acetyl-CoA + H+ + NADH  (cytoplasm)
   Genes: PPUTGB1_RS03050 and unknown gene and PPUTGB1_RS03060 and PPUTGB1_RS03055

4. Acetyl-CoA:butyrate-CoA transferase, EC 2.8.3.8
   Acetyl-CoA + Butyrate => Acetate + Butanoyl-CoA  (cytoplasm)

5. acyl-CoA dehydrogenase (butanoyl-CoA), EC 1.3.8.1
   crotonoyl-CoA(4-) + H+ + NADH <=> Butanoyl-CoA + NAD+  (cytoplasm)
   Genes: PPUTGB1_RS11615 or PPUTGB1_RS11155 or PPUTGB1_RS12425 or PPUTGB1_RS09420 or PPUTGB1_RS12935 or PPUTGB1_RS07525

6. acyl-CoA dehydrogenase (butanoyl-CoA)
   Butanoyl-CoA + FAD => crotonoyl-CoA(4-) + FADH2  (cytoplasm)

7. glutaryl-CoA dehydrogenase, EC 1.3.8.6
   FAD + glutaryl-CoA(5-) + H+ => crotonoyl-CoA(4-) + CO2 + FADH2  (cytoplasm)

8. Hydroxymethylglutaryl-CoA lyase, EC 4.1.3.4
   Hydroxymethylglutaryl-CoA => Acetoacetate + Acetyl-CoA  (cytoplasm)
   Genes: PPUTGB1_RS12165

9. malate decarboxylating oxidoreductase (decarboxylating), EC 1.1.1.83
   D-Malate + NAD+ => CO2 + NADH + Pyruvate  (cytoplasm)
   Genes: PPUTGB1_RS11230 and PPUTGB1_RS11230

10. acetoacetyl-CoA reductase reversible
   Acetoacetyl-CoA + H+ + NADPH => (S)-3-hydroxybutanoyl-CoA(4-) + NADP+  (cytoplasm)
   Genes: PPUTGB1_RS10990 or PPUTGB1_RS01670

11. (S)-3-Hydroxybutanoyl-coa[c] 3-epimerase, EC 5.1.2.3
   (S)-3-hydroxybutanoyl-CoA(4-) <=> (R)-3-hydroxybutanoyl-CoA(4-)  (cytoplasm)
   Genes: PPUTGB1_RS08605

12. (S,S)-Butane-2,3-diol:NAD+ oxidoreductase, EC 1.1.1.76
   (S,S)-2,3-Butanediol + NAD+ <=> (S)-Acetoin + H+ + NADH  (cytoplasm)
   Genes: PPUTGB1_RS03045

13. succinate-semialdehyde dehydrogenase (NAD), reversible, EC 1.2.1.16, 1.2.1.24
   H2O + NAD+ + Succinic semialdehyde <=> 2 H+ + NADH + Succinate  (cytoplasm)
   Genes: PPUTGB1_RS13760